Pentose phosphate pathway in an organism or community that the file does not name
Subsystem of bin9.mdl (vicru93/Community-scale-metabolic-modelling-in-AD), a genome-scale metabolic model of an organism or community that the file does not name. It holds 6 reactions and 8 genes.
The model file names no subsystems; reactions are grouped by the subsystem or pathway that their identifiers have in BiGG, VMH, KEGG or MetaCyc, so a group may be only a fragment of its pathway.

- deoxyribose-5-phosphate <=> Acetaldehyde + Glyceraldehyde3-phosphate in the cytosol. 2-deoxy-D-ribose-5-phosphate acetaldehyde-lyase (D-glyceraldehyde-3-phosphate-forming) (EC 4.1.2.4), encoded by bin9_SPAdes_re-assembly_contigs.fa_assembly.RAST.CDS.1045_mRNA and bin9_SPAdes_re-assembly_contigs.fa_assembly.RAST.CDS.1045. KEGG R01066; MetaNetX MNXR97787, MNXR141859.
- D-Ribose + ATP => ADP + H+ + ribose-5-phosphate in the cytosol. ATP:D-ribose 5-phosphotransferase (EC 2.7.1.15), no gene assigned. Rhea 13698, 13700; KEGG R01051; MetaNetX MNXR140148, MNXR106804.
- ribose-5-phosphate <=> D-Ribulose5-phosphate in the cytosol. D-ribose-5-phosphate aldose-ketose-isomerase (EC 5.3.1.6), encoded by bin9_SPAdes_re-assembly_contigs.fa_assembly.RAST.CDS.1470_mRNA and bin9_SPAdes_re-assembly_contigs.fa_assembly.RAST.CDS.1470. Rhea 14660; KEGG R01056; MetaNetX MNXR106809.
- Formaldehyde + D-Ribulose5-phosphate <=> D-arabino-6-Phospho-hex-3-ulose in the cytosol. D-arabino-hex-3-ulose-6-phosphate formaldehyde-lyase (D-ribulose-5-phosphate-forming) (EC 4.1.2.43), encoded by bin9_SPAdes_re-assembly_contigs.fa_assembly.RAST.CDS.378 or bin9_SPAdes_re-assembly_contigs.fa_assembly.RAST.CDS.99. Rhea 25204; KEGG R05338; MetaNetX MNXR109495, MNXR116179.
- ATP + ribose-5-phosphate <=> AMP + H+ + PRPP in the cytosol. ATP:D-ribose-5-phosphate diphosphotransferase (EC 2.7.6.1), encoded by bin9_SPAdes_re-assembly_contigs.fa_assembly.RAST.CDS.555_mRNA and bin9_SPAdes_re-assembly_contigs.fa_assembly.RAST.CDS.555. Rhea 15612; KEGG R01049; MetaNetX MNXR106802.
- deoxyribose-5-phosphate => deoxyribose-1-phosphate in the cytosol. 2-Deoxy-D-ribose 1-phosphate 1,5-phosphomutase (EC 5.4.2.7), no gene assigned. KEGG R02749; MetaNetX MNXR138715, MNXR141960.